Lactobacillus sakei strain RI-493 (Tjmoutinho/Lactobacillus): One carbon pool by folate
Organism: Latilactobacillus sakei
10 reactions and 7 genes.
The model file names no subsystems; reactions are grouped by the subsystem or pathway that their identifiers have in BiGG, VMH, KEGG or MetaCyc, so a group may be only a fragment of its pathway.

1. 5,10-methylenetetrahydrofolate:NADP+ oxidoreductase, EC 1.5.1.5
   NADP + 5-10-Methylenetetrahydrofolate <-> NADPH + 5-10-Methenyltetrahydrofolate  (cytosol)
   Genes: 1599__SBML_DOTASBML_DOT__peg_._1967 and 1599__SBML_DOTASBML_DOT__peg_._1967

2. 5,10-Methenyltetrahydrofolate 5-hydrolase(decyclizing), EC 3.5.4.9
   H2O + 5-10-Methenyltetrahydrofolate <-> H+ + 10-Formyltetrahydrofolate  (cytosol)
   Genes: 1599__SBML_DOTASBML_DOT__peg_._1453 or (1599__SBML_DOTASBML_DOT__peg_._1967 and 1599__SBML_DOTASBML_DOT__peg_._1967)

3. Formate:tetrahydrofolate ligase (ADP-forming), EC 6.3.4.3
   ATP + Formate + Tetrahydrofolate <-> ADP + Phosphate + 10-Formyltetrahydrofolate  (cytosol)
   Genes: 1599__SBML_DOTASBML_DOT__peg_._1453

4. rxn03005, EC 2.1.2.2
   2 H+ + Tetrahydrofolate + N-Formyl-GAR <-> H2O + 5-10-Methenyltetrahydrofolate + GAR  (cytosol)
   Genes: 1599__SBML_DOTASBML_DOT__peg_._1980

5. S-Aminomethyldihydrolipoylprotein:(6S)-tetrahydrofolate aminomethyltransferase (ammonia-forming), EC 2.1.2.10
   H2O + 5-10-Methenyltetrahydrofolate <-> H+ + 5-Formyltetrahydrofolate  (cytosol)
   Genes: 1599__SBML_DOTASBML_DOT__peg_._1980

6. 5-Formyltetrahydrofolate:L-glutamate N-formiminotransferase, EC 2.1.2.5
   L-Glutamate + 5-Formyltetrahydrofolate <-> H+ + Tetrahydrofolate + N-Formyl-L-glutamate  (cytosol)
   Genes: 1599__SBML_DOTASBML_DOT__peg_._1954

7. 5,6,7,8-Tetrahydrofolate:NADP+ oxidoreductase, EC 1.5.1.3
   NADP + Tetrahydrofolate <-> NADPH + H+ + Dihydrofolate  (cytosol)
   Genes: 1599__SBML_DOTASBML_DOT__peg_._1475 or 1599__SBML_DOTASBML_DOT__peg_._1534

8. Dihydrofolate:NADP+ oxidoreductase, EC 1.5.1.3
   NADP + Dihydrofolate <-> NADPH + H+ + Folate  (cytosol)
   Genes: 1599__SBML_DOTASBML_DOT__peg_._1475 or 1599__SBML_DOTASBML_DOT__peg_._1534

9. 5-Formyltetrahydrofolate cyclo-ligase (ADP-forming), EC 6.3.3.2
   ATP + 5-Formyltetrahydrofolate -> ADP + Phosphate + 5-10-Methenyltetrahydrofolate  (cytosol)
   Genes: 1599__SBML_DOTASBML_DOT__peg_._712

10. 5-methyltetrahydrofolate:NAD+ oxidoreductase, EC 1.5.1.20
   NADH + H+ + 5-10-Methylenetetrahydrofolate -> NAD + 5-Methyltetrahydrofolate  (cytosol)

Genes: 1599__SBML_DOTASBML_DOT__peg_._1967, 1599__SBML_DOTASBML_DOT__peg_._1954, 1599__SBML_DOTASBML_DOT__peg_._1453, 1599__SBML_DOTASBML_DOT__peg_._712, 1599__SBML_DOTASBML_DOT__peg_._1980, 1599__SBML_DOTASBML_DOT__peg_._1475, 1599__SBML_DOTASBML_DOT__peg_._1534